ecoli_k12 (kshitijtandon/fisabio-gapseq-workshop): pyrimidine deoxyribonucleotide phosphorylation
Organism: an organism or community that the file does not name
15 reactions and 4 genes.

- ATP + 2'-Deoxy-5-hydroxymethylcytidine-5'-diphosphate <=> ADP + 2'-Deoxy-5-hydroxymethylcytidine-5'-triphosphate in the cytosol. ATP:2'-deoxy-5-hydroxymethylcytidine-5'-diphosphate phosphotransferase (EC 2.7.4.6), encoded by NP_417013.1.
- ATP + UDP <=> ADP + UTP in the cytosol. ATP:UDP phosphotransferase (EC 2.7.4.6), encoded by NP_417013.1.
- ATP + GDP <=> ADP + GTP in the cytosol. ATP:GDP phosphotransferase (EC 2.7.4.6), encoded by NP_417013.1.
- ATP + NDP <=> ADP + NTP in the cytosol. ATP:nucleoside-diphosphate phosphotransferase (EC 2.7.4.6), encoded by NP_417013.1.
- ATP + CDP <=> ADP + CTP in the cytosol. ATP:CDP phosphotransferase (EC 2.7.4.6), encoded by NP_417013.1.
- ATP + IDP <=> ADP + ITP in the cytosol. ATP:IDP phosphotransferase (EC 2.7.4.6), encoded by NP_417013.1.
- ATP + dADP <=> ADP + dATP in the cytosol. ATP:dADP phosphotransferase (EC 2.7.4.6), encoded by NP_417013.1.
- ATP + dGDP <=> ADP + dGTP in the cytosol. ATP:dGDP phosphotransferase (EC 2.7.4.6), encoded by NP_417013.1.
- H+ + ATP + dTMP <=> ADP + dTDP in the cytosol. ATP:dTMP phosphotransferase (EC 2.7.4.13, 2.7.4.12), encoded by NP_415616.1 or NP_418105.1.
- ATP + dTDP <=> ADP + TTP in the cytosol. ATP:dTDP phosphotransferase (EC 2.7.4.6), encoded by NP_417013.1.
- H+ + ATP + dUMP <=> ADP + dUDP in the cytosol. ATP:dUMP phosphotransferase (EC 2.7.4.12, 2.7.4.13, 2.7.4.9), encoded by NP_415616.1.
- ATP + dUDP <=> ADP + dUTP in the cytosol. ATP:dUDP phosphotransferase (EC 2.7.4.6), encoded by NP_417013.1.
- ATP + dCDP <=> ADP + dCTP in the cytosol. ATP:dCDP phosphotransferase (EC 2.7.4.6), encoded by NP_417013.1.
- ATP + dIDP <=> ADP + dITP in the cytosol. ATP:dIDP phosphotransferase (EC 2.7.4.6), encoded by NP_417013.1.
- ATP + Deoxynucleoside phosphate <=> ADP + Deoxynucleoside diphosphate in the cytosol. ATP:deoxynucleoside-phosphate phosphotransferase (EC 2.7.4.25, 2.7.4.14, 2.7.4.13), encoded by NP_415430.1.

Genes: NP_417013.1, NP_415616.1, NP_418105.1, NP_415430.1